Membrane Lipid Metabolism in an organism or community that the file does not name
Subsystem of lane122s000534_megahit (franciscozorrilla/soil_auxo), a genome-scale metabolic model of an organism or community that the file does not name. It holds 50 reactions and 12 genes.
The model file names no subsystems; reactions are grouped by the subsystem or pathway that their identifiers have in BiGG, VMH, KEGG or MetaCyc, so a group may be only a fragment of its pathway.

- Tetradecenoyl-CoA (n-C14:1CoA) <=> Trans-Tetradec-2-enoyl-CoA in the cytosol. 3-cis-2-trans-enoyl-CoA isomerase (EC 5.3.3.8), encoded by k141_16_flag_0_multi_268_9326_len_143315_32 or k141_38_flag_0_multi_320_9584_len_92343_46 or k141_38_flag_0_multi_320_9584_len_92343_8 or k141_4_flag_0_multi_276_9794_len_161138_19.
- (S)-3-Hydroxytetradecanoyl-CoA <=> H2O + Trans-Tetradec-2-enoyl-CoA in the cytosol. 3-hydroxyacyl-CoA dehydratase (3-hydroxytetradecanoyl-CoA) (EC 4.2.1.17, 4.2.1.74), encoded by k141_16_flag_0_multi_268_9326_len_143315_23 or k141_16_flag_0_multi_268_9326_len_143315_32 or k141_38_flag_0_multi_320_9584_len_92343_46 or k141_38_flag_0_multi_320_9584_len_92343_8 or k141_4_flag_0_multi_276_9794_len_161138_19.
- Hexadecenoyl-CoA (n-C16:1CoA) <=> Trans-Hexadec-2-enoyl-CoA in the cytosol. 3-cis-2-trans-enoyl-CoA isomerase (EC 5.3.3.8), encoded by k141_16_flag_0_multi_268_9326_len_143315_32 or k141_38_flag_0_multi_320_9584_len_92343_46 or k141_38_flag_0_multi_320_9584_len_92343_8 or k141_4_flag_0_multi_276_9794_len_161138_19.
- (S)-3-Hydroxyhexadecanoyl-CoA <=> H2O + Trans-Hexadec-2-enoyl-CoA in the cytosol. 3-hydroxyacyl-CoA dehydratase (3-hydroxyhexadecanoyl-CoA) (EC 4.2.1.17, 4.2.1.74), encoded by k141_16_flag_0_multi_268_9326_len_143315_23 or k141_16_flag_0_multi_268_9326_len_143315_32 or k141_38_flag_0_multi_320_9584_len_92343_46 or k141_38_flag_0_multi_320_9584_len_92343_8 or k141_4_flag_0_multi_276_9794_len_161138_19.
- Octadecenoyl-CoA (n-C18:1CoA) <=> Trans-Octadec-2-enoyl-CoA in the cytosol. 3-cis-2-trans-enoyl-CoA isomerase (EC 5.3.3.8), encoded by k141_16_flag_0_multi_268_9326_len_143315_32 or k141_38_flag_0_multi_320_9584_len_92343_46 or k141_38_flag_0_multi_320_9584_len_92343_8 or k141_4_flag_0_multi_276_9794_len_161138_19.
- (S)-3-Hydroxyoctadecanoyl-CoA <=> H2O + Trans-Octadec-2-enoyl-CoA in the cytosol. 3-hydroxyacyl-CoA dehydratase (3-hydroxyoctadecanoyl-CoA) (EC 4.2.1.134, 4.2.1.17), encoded by k141_16_flag_0_multi_268_9326_len_143315_32 or k141_38_flag_0_multi_320_9584_len_92343_46 or k141_38_flag_0_multi_320_9584_len_92343_8 or k141_4_flag_0_multi_276_9794_len_161138_19.
- 3-Oxododecanoyl-CoA + CoA => Acetyl-CoA + Decanoyl-CoA (n-C10:0CoA) in the cytosol. 3-ketoacyl-CoA thiolase, encoded by k141_4_flag_0_multi_276_9794_len_161138_20.
- 2 Acetyl-CoA <=> Acetoacetyl-CoA + CoA in the cytosol. Acetyl-CoA C-acetyltransferase (EC 2.3.1.9), encoded by k141_10_flag_1_multi_296_0000_len_56248_39 or k141_16_flag_0_multi_268_9326_len_143315_22 or k141_22_flag_1_multi_268_0000_len_317126_182 or k141_4_flag_0_multi_276_9794_len_161138_20.
- Acetoacetyl-CoA + H+ + NADH <=> (S)-3-Hydroxybutanoyl-CoA + NAD+ in the cytosol. 3-hydroxyacyl-CoA dehydrogenase (acetoacetyl-CoA) (EC 1.1.1.35), encoded by k141_16_flag_0_multi_268_9326_len_143315_24 or k141_4_flag_0_multi_276_9794_len_161138_19.
- (S)-3-Hydroxybutanoyl-CoA <=> Crotonoyl-CoA + H2O in the cytosol. 3-hydroxyacyl-CoA dehydratase (3-hydroxybutanoyl-CoA) (EC 4.2.1.150, 4.2.1.17, 4.2.1.55), encoded by k141_16_flag_0_multi_268_9326_len_143315_32 or k141_38_flag_0_multi_320_9584_len_92343_46 or k141_38_flag_0_multi_320_9584_len_92343_8 or k141_4_flag_0_multi_276_9794_len_161138_19.
- (S)-3-Hydroxybutanoyl-CoA + NAD+ => Acetoacetyl-CoA + H+ + NADH in the cytosol. 3-hydroxyacyl-CoA dehydrogenase (acetoacetyl-CoA) (EC 1.1.1.35), encoded by k141_4_flag_0_multi_276_9794_len_161138_19.
- Acetoacetyl-CoA + CoA => 2 Acetyl-CoA in the cytosol. 3-ketoacyl-CoA thiolase (EC 2.3.1.9), encoded by k141_4_flag_0_multi_276_9794_len_161138_20.
- Acetyl-CoA + Butanoyl-CoA <=> 3-Oxohexanoyl-CoA + CoA in the cytosol. Acetyl-CoA C-acyltransferase (butanoyl-CoA) (r) (EC 2.3.1.16, 2.3.1.9), encoded by k141_10_flag_1_multi_296_0000_len_56248_39 or k141_22_flag_1_multi_268_0000_len_317126_182 or k141_4_flag_0_multi_276_9794_len_161138_20.
- 3-Oxohexanoyl-CoA + CoA => Acetyl-CoA + Butanoyl-CoA in the cytosol. 3-ketoacyl-CoA thiolase, encoded by k141_4_flag_0_multi_276_9794_len_161138_20.
- Acetyl-CoA + Hexanoyl-CoA (n-C6:0CoA) <=> 3-Oxooctanoyl-CoA + CoA in the cytosol. Acetyl-CoA C-acyltransferase (hexanoyl-CoA) (r) (EC 2.3.1.9), encoded by k141_10_flag_1_multi_296_0000_len_56248_39 or k141_22_flag_1_multi_268_0000_len_317126_182 or k141_4_flag_0_multi_276_9794_len_161138_20.
- 3-Oxooctanoyl-CoA + CoA => Acetyl-CoA + Hexanoyl-CoA (n-C6:0CoA) in the cytosol. 3-ketoacyl-CoA thiolase, encoded by k141_4_flag_0_multi_276_9794_len_161138_20.
- Acetyl-CoA + Octanoyl-CoA (n-C8:0CoA) <=> 3-Oxodecanoyl-CoA + CoA in the cytosol. Acetyl-CoA C-acyltransferase (octanoyl-CoA) (r) (EC 2.3.1.16, 2.3.1.9), encoded by k141_10_flag_1_multi_296_0000_len_56248_39 or k141_22_flag_1_multi_268_0000_len_317126_182 or k141_4_flag_0_multi_276_9794_len_161138_20.
- 3-Oxodecanoyl-CoA + CoA => Acetyl-CoA + Octanoyl-CoA (n-C8:0CoA) in the cytosol. 3-ketoacyl-CoA thiolase, encoded by k141_4_flag_0_multi_276_9794_len_161138_20.
- Acetyl-CoA + Decanoyl-CoA (n-C10:0CoA) <=> 3-Oxododecanoyl-CoA + CoA in the cytosol. Acetyl-CoA C-acyltransferase (decanoyl-CoA) (r) (EC 2.3.1.9), encoded by k141_10_flag_1_multi_296_0000_len_56248_39 or k141_22_flag_1_multi_268_0000_len_317126_182 or k141_4_flag_0_multi_276_9794_len_161138_20.
- 3-Oxododecanoyl-CoA + H+ + NADH <=> (S)-3-Hydroxydodecanoyl-CoA + NAD+ in the cytosol. 3-hydroxyacyl-CoA dehydrogenase (3-oxododecanoyl-CoA) (EC 1.1.1.211, 1.1.1.35), encoded by k141_16_flag_0_multi_268_9326_len_143315_24 or k141_4_flag_0_multi_276_9794_len_161138_19.
- (S)-3-Hydroxydodecanoyl-CoA <=> Trans-Dodec-2-enoyl-CoA + H2O in the cytosol. 3-hydroxyacyl-CoA dehydratase (3-hydroxydodecanoyl-CoA) (EC 4.2.1.17, 4.2.1.74), encoded by k141_16_flag_0_multi_268_9326_len_143315_32 or k141_38_flag_0_multi_320_9584_len_92343_46 or k141_38_flag_0_multi_320_9584_len_92343_8 or k141_4_flag_0_multi_276_9794_len_161138_19.
- Dodecanoyl-CoA (n-C12:0CoA) + FAD <=> Trans-Dodec-2-enoyl-CoA + FADH2 in the cytosol. Acyl-CoA dehydrogenase (dodecanoyl-CoA) (EC 1.3.3.6, 1.3.8.7, 1.3.8.8, 1.3.99.-, 1.3.99.3), no gene assigned.
- (S)-3-Hydroxydodecanoyl-CoA + NAD+ => 3-Oxododecanoyl-CoA + H+ + NADH in the cytosol. 3-hydroxyacyl-CoA dehydrogenase (3-oxododecanoyl-CoA) (EC 1.1.1.211, 1.1.1.35), encoded by k141_4_flag_0_multi_276_9794_len_161138_19.
- Acetyl-CoA + Dodecanoyl-CoA (n-C12:0CoA) <=> 3-Oxotetradecanoyl-CoA + CoA in the cytosol. Acetyl-CoA C-acyltransferase (dodecanoyl-CoA) (r) (EC 2.3.1.16, 2.3.1.9), encoded by k141_10_flag_1_multi_296_0000_len_56248_39 or k141_22_flag_1_multi_268_0000_len_317126_182 or k141_4_flag_0_multi_276_9794_len_161138_20.
- 3-Oxotetradecanoyl-CoA + CoA => Acetyl-CoA + Dodecanoyl-CoA (n-C12:0CoA) in the cytosol. 3-ketoacyl-CoA thiolase, encoded by k141_4_flag_0_multi_276_9794_len_161138_20.
- Acetyl-CoA + Tetradecanoyl-CoA (n-C14:0CoA) <=> 3-Oxohexadecanoyl-CoA + CoA in the cytosol. Acetyl-CoA C-acyltransferase (tetradecanoyl-CoA) (r) (EC 2.3.1.155, 2.3.1.16, 2.3.1.9), encoded by k141_10_flag_1_multi_296_0000_len_56248_39 or k141_22_flag_1_multi_268_0000_len_317126_182 or k141_4_flag_0_multi_276_9794_len_161138_20.
- 3-Oxohexadecanoyl-CoA + CoA => Acetyl-CoA + Tetradecanoyl-CoA (n-C14:0CoA) in the cytosol. 3-ketoacyl-CoA thiolase, encoded by k141_4_flag_0_multi_276_9794_len_161138_20.
- 3-Oxooctadecanoyl-CoA + CoA <=> Acetyl-CoA + Palmitoyl-CoA (n-C16:0CoA) in the cytosol. Acetyl-CoA acyltransferase (hexadecanoyl-CoA), (r), encoded by k141_10_flag_1_multi_296_0000_len_56248_39 or k141_22_flag_1_multi_268_0000_len_317126_182 or k141_4_flag_0_multi_276_9794_len_161138_20.
- Acetyl-CoA + ATP + Bicarbonate => ADP + H+ + Malonyl CoA + Phosphate in the cytosol. Acetyl-CoA carboxylase (EC 6.4.1.2), encoded by k141_41_flag_0_multi_295_9721_len_254171_119.
- Acyl carrier protein + Malonyl CoA <=> CoA + Malonyl-[acyl-carrier protein] in the cytosol. Malonyl-CoA-ACP transacylase (EC 2.3.1.-, 2.3.1.0, 2.3.1.39, 2.3.1.85, 2.3.1.86), encoded by k141_22_flag_1_multi_268_0000_len_317126_224.
- Acetyl-CoA + Propanoyl-CoA <=> 3-Ocopentanoyl-CoA + CoA in the cytosol. Acetyl-CoA C-acyltransferase (3-oxovaleryl-CoA), encoded by k141_10_flag_1_multi_296_0000_len_56248_39 or k141_22_flag_1_multi_268_0000_len_317126_182.
- 3-Ocopentanoyl-CoA + H+ + NADH <=> 3-Hydroxypentoyl-CoA + NAD+ in the cytosol. 3-hydroxyacyl-CoA dehydrogenase (3-hydroxyacyl-CoA dehydrogenase (3-oxovaleryl-CoA)), encoded by k141_16_flag_0_multi_268_9326_len_143315_24.
- 3-Hydroxypentoyl-CoA <=> H2O + Pent-2-enoyl-CoA in the cytosol. 3-hydroxyacyl-CoA dehydratase (3-hydroxypentanoyl-CoA), encoded by k141_16_flag_0_multi_268_9326_len_143315_32 or k141_38_flag_0_multi_320_9584_len_92343_46 or k141_38_flag_0_multi_320_9584_len_92343_8.
- 3-Oxohexadecanoyl-CoA + H+ + NADH <=> (S)-3-Hydroxyhexadecanoyl-CoA + NAD+ in the cytosol. 3-hydroxyacyl-CoA dehydrogenase (3-oxohexadecanoyl-CoA) (EC 1.1.1.211, 1.1.1.35), encoded by k141_16_flag_0_multi_268_9326_len_143315_24 or k141_4_flag_0_multi_276_9794_len_161138_19.
- (S)-3-Hydroxyhexadecanoyl-CoA + NAD+ => 3-Oxohexadecanoyl-CoA + H+ + NADH in the cytosol. 3-hydroxyacyl-CoA dehydrogenase (3-oxohexadecanoyl-CoA) (EC 1.1.1.211, 1.1.1.35), encoded by k141_4_flag_0_multi_276_9794_len_161138_19.
- 3-Oxotetradecanoyl-CoA + H+ + NADH <=> (S)-3-Hydroxytetradecanoyl-CoA + NAD+ in the cytosol. 3-hydroxyacyl-CoA dehydrogenase (3-oxotetradecanoyl-CoA) (EC 1.1.1.211, 1.1.1.35), encoded by k141_16_flag_0_multi_268_9326_len_143315_24 or k141_4_flag_0_multi_276_9794_len_161138_19.
- (S)-3-Hydroxytetradecanoyl-CoA + NAD+ => 3-Oxotetradecanoyl-CoA + H+ + NADH in the cytosol. 3-hydroxyacyl-CoA dehydrogenase (3-oxotetradecanoyl-CoA) (EC 1.1.1.211, 1.1.1.35), encoded by k141_4_flag_0_multi_276_9794_len_161138_19.
- 3-Oxodecanoyl-CoA + H+ + NADH <=> (S)-3-Hydroxydecanoyl-CoA + NAD+ in the cytosol. 3-hydroxyacyl-CoA dehydrogenase (3-oxodecanoyl-CoA) (EC 1.1.1.211, 1.1.1.35), encoded by k141_16_flag_0_multi_268_9326_len_143315_24 or k141_4_flag_0_multi_276_9794_len_161138_19.
- (S)-3-Hydroxydecanoyl-CoA <=> Trans-Dec-2-enoyl-CoA + H2O in the cytosol. 3-hydroxyacyl-CoA dehydratase (3-hydroxydecanoyl-CoA) (EC 4.2.1.17, 4.2.1.74), encoded by k141_16_flag_0_multi_268_9326_len_143315_23 or k141_16_flag_0_multi_268_9326_len_143315_32 or k141_38_flag_0_multi_320_9584_len_92343_46 or k141_38_flag_0_multi_320_9584_len_92343_8 or k141_4_flag_0_multi_276_9794_len_161138_19.
- (S)-3-Hydroxydecanoyl-CoA + NAD+ => 3-Oxodecanoyl-CoA + H+ + NADH in the cytosol. 3-hydroxyacyl-CoA dehydrogenase (3-oxodecanoyl-CoA) (EC 1.1.1.211, 1.1.1.35), encoded by k141_4_flag_0_multi_276_9794_len_161138_19.
- FAD + Hexanoyl-CoA (n-C6:0CoA) <=> FADH2 + Trans-Hex-2-enoyl-CoA in the cytosol. Acyl-CoA dehydrogenase (hexanoyl-CoA) (EC 1.3.99.3), no gene assigned.
- (S)-3-Hydroxyhexanoyl-CoA <=> H2O + Trans-Hex-2-enoyl-CoA in the cytosol. 3-hydroxyacyl-CoA dehydratase (3-hydroxyhexanoyl-CoA) (EC 4.2.1.17, 4.2.1.74), encoded by k141_16_flag_0_multi_268_9326_len_143315_23 or k141_16_flag_0_multi_268_9326_len_143315_32 or k141_38_flag_0_multi_320_9584_len_92343_46 or k141_38_flag_0_multi_320_9584_len_92343_8 or k141_4_flag_0_multi_276_9794_len_161138_19.
- 3-Oxooctanoyl-CoA + H+ + NADH <=> (S)-3-Hydroxyoctanoyl-CoA + NAD+ in the cytosol. 3-hydroxyacyl-CoA dehydrogenase (3-oxooctanoyl-CoA) (EC 1.1.1.211, 1.1.1.35), encoded by k141_16_flag_0_multi_268_9326_len_143315_24 or k141_4_flag_0_multi_276_9794_len_161138_19.
- (S)-3-Hydroxyoctanoyl-CoA <=> H2O + Trans-Oct-2-enoyl-CoA in the cytosol. 3-hydroxyacyl-CoA dehydratase (3-hydroxyoctanoyl-CoA) (EC 4.2.1.17, 4.2.1.74), encoded by k141_16_flag_0_multi_268_9326_len_143315_23 or k141_16_flag_0_multi_268_9326_len_143315_32 or k141_38_flag_0_multi_320_9584_len_92343_46 or k141_38_flag_0_multi_320_9584_len_92343_8 or k141_4_flag_0_multi_276_9794_len_161138_19.
- (S)-3-Hydroxyoctanoyl-CoA + NAD+ => 3-Oxooctanoyl-CoA + H+ + NADH in the cytosol. 3-hydroxyacyl-CoA dehydrogenase (3-oxooctanoyl-CoA) (EC 1.1.1.211, 1.1.1.35), encoded by k141_4_flag_0_multi_276_9794_len_161138_19.
- Butanoyl-CoA + FAD => Crotonoyl-CoA + FADH2 in the cytosol. Acyl-CoA dehydrogenase (butanoyl-CoA) (EC 1.3.3.6, 1.3.8.1, 1.3.8.7, 1.3.99.-, 1.3.99.3), no gene assigned.
- 3-Oxohexanoyl-CoA + H+ + NADH <=> (S)-3-Hydroxyhexanoyl-CoA + NAD+ in the cytosol. 3-hydroxyacyl-CoA dehydrogenase (3-oxohexanoyl-CoA) (EC 1.1.1.211, 1.1.1.35), encoded by k141_16_flag_0_multi_268_9326_len_143315_24 or k141_4_flag_0_multi_276_9794_len_161138_19.
- (S)-3-Hydroxyhexanoyl-CoA + NAD+ => 3-Oxohexanoyl-CoA + H+ + NADH in the cytosol. 3-hydroxyacyl-CoA dehydrogenase (3-oxohexanoyl-CoA) (EC 1.1.1.211, 1.1.1.35), encoded by k141_4_flag_0_multi_276_9794_len_161138_19.
- 3-Oxooctadecanoyl-CoA + H+ + NADH <=> (S)-3-Hydroxyoctadecanoyl-CoA + NAD+ in the cytosol. 3-hydroxyacyl-CoA dehydrogenase (3-oxooctadecanoyl-CoA), peroxisomal (EC 1.1.1.35), encoded by k141_16_flag_0_multi_268_9326_len_143315_24 or k141_4_flag_0_multi_276_9794_len_161138_19.
- (S)-3-Hydroxyoctadecanoyl-CoA + NAD+ => 3-Oxooctadecanoyl-CoA + H+ + NADH in the cytosol. 3-hydroxyacyl-CoA dehydrogenase (3-oxooctadecanoyl-CoA) (EC 1.1.1.35), encoded by k141_4_flag_0_multi_276_9794_len_161138_19.

Genes: k141_4_flag_0_multi_276_9794_len_161138_20, k141_10_flag_1_multi_296_0000_len_56248_39, k141_16_flag_0_multi_268_9326_len_143315_22, k141_22_flag_1_multi_268_0000_len_317126_182, k141_41_flag_0_multi_295_9721_len_254171_119, k141_16_flag_0_multi_268_9326_len_143315_32, k141_38_flag_0_multi_320_9584_len_92343_46, k141_38_flag_0_multi_320_9584_len_92343_8, k141_4_flag_0_multi_276_9794_len_161138_19, k141_16_flag_0_multi_268_9326_len_143315_23, k141_16_flag_0_multi_268_9326_len_143315_24, k141_22_flag_1_multi_268_0000_len_317126_224